One subsystem of S90_minglc_871_04-11-2021 (andreas-wagner-uzh/community-assembly-2022), a genome-scale metabolic model of an organism or community that the file does not name: 3 reactions.
The model file names no subsystems; reactions are grouped by the subsystem or pathway that their identifiers have in BiGG, VMH, KEGG or MetaCyc, so a group may be only a fragment of its pathway.

1. Farnesyl-diphosphate:farnesyl-diphosphate farnesyltransferase
   2 Farnesyldiphosphate → PPi + Presqualene diphosphate  (cytosol)

2. Presqualene diphosphate:farnesyl-diphosphate farnesyltransferase
   NADPH + H+ + Presqualene diphosphate → NADP + PPi + Supraene  (cytosol)

3. Cholesterol:NADP+ delta7-oxidoreductase
   NADPH + H+ + Provitamin D3 → NADP + Cholesterol  (cytosol)

Subsystem: Steroid biosynthesis